One subsystem of GCA_014131695.1 (dienerlab/2026_strain_course), a genome-scale metabolic model of an organism or community that the file does not name: 14 reactions and 8 genes.

reaction | equation | compartment | EC | gene rule | PMID
CTP: 2-C-Methyl-D-erythritol 4-phosphate cytidylyltransferase | CTP + 2-C-methyl-D-erythritol4-phosphate <-> PPi + 4--cytidine5-diphospho-2-C-methyl-D-erythritol | cytosol | 2.7.7.60 | - | -
ATP:4-(Cytidine 5'-diphospho)-2-C-methyl-D-erythritol 2-phosphotransferase | ATP + 4--cytidine5-diphospho-2-C-methyl-D-erythritol -> H+ + ADP + 2-phospho-4--cytidine5-diphospho-2-C-methyl-D-erythritol | cytosol | 2.7.1.148 | CP036346_1_192 | -
2-Phospho-4-(cytidine 5'-diphospho)-2-C-methyl-D-erythritol CMP-lyase (cyclizing) | 2-phospho-4--cytidine5-diphospho-2-C-methyl-D-erythritol -> CMP + 2-C-methyl-D-erythritol2-4-cyclodiphosphate | cytosol | 4.6.1.12 | CP036346_1_2600 | -
2C-methyl-D-erythritol 2,4 cyclodiphosphate dehydratase | H+ + NADH + 2-C-methyl-D-erythritol2-4-cyclodiphosphate -> H2O + NAD + 1-Hydroxy-2-methyl-2-butenyl 4-diphosphate | cytosol | 1.17.7.3 | CP036346_1_2053 | -
isopentenyl-diphosphate:NAD(P)+ oxidoreductase | H+ + NADPH + 1-Hydroxy-2-methyl-2-butenyl 4-diphosphate -> H2O + NADP + Isopentenyldiphosphate | cytosol | 1.17.7.4 | CP036346_1_2058 | -
Isopentenyl-diphosphate delta3-delta2-isomerase | Isopentenyldiphosphate <-> DMAPP | cytosol | 5.3.3.2 | - | -
1-hydroxy-2-methyl-2-(E)-butenyl 4-diphosphate reductase (dmpp) | H2O + NAD + DMAPP -> H+ + NADH + 1-Hydroxy-2-methyl-2-butenyl 4-diphosphate | cytosol | 1.17.7.4 | CP036346_1_2058 | -
dimethyallyl diphosphate:NADP+ oxidoreductase | H+ + NADPH + 1-Hydroxy-2-methyl-2-butenyl 4-diphosphate -> H2O + NADP + DMAPP | cytosol | 1.17.7.4 | CP036346_1_2058 | -
isopentenyl-diphosphate:NAD+ oxidoreductase | H+ + NADH + 1-Hydroxy-2-methyl-2-butenyl 4-diphosphate -> H2O + NAD + Isopentenyldiphosphate | cytosol | 1.17.7.4 | CP036346_1_2058 | -
(E)-4-hydroxy-3-methylbut-2-enyl-diphosphate synthase | 2 H+ + 2-C-methyl-D-erythritol2-4-cyclodiphosphate + 2 Reducedferredoxin -> H2O + 1-Hydroxy-2-methyl-2-butenyl 4-diphosphate + 2 Oxidizedferredoxin | cytosol | 1.17.7.3 | CP036346_1_2053 | -
1-Deoxy-D-xylulose-5-phosphate pyruvate-lyase (carboxylating) | H+ + Pyruvate + Glyceraldehyde3-phosphate -> CO2 + 1-deoxy-D-xylulose5-phosphate | cytosol | 2.2.1.7 | CP036346_1_1316 or CP036346_1_1515 | -
1-Deoxy-D-xylulose-5-phosphate isomeroreductase | NADP + 2-C-methyl-D-erythritol4-phosphate <-> H+ + NADPH + 1-deoxy-D-xylulose5-phosphate | cytosol | 1.1.1.267 | CP036346_1_1471 | -
dTDP-4-amino-4,6-dideoxy-D-glucose acetyltransferase | Acetyl-CoA + dTDP-4-amino-4,6-dideoxy-D-galactose -> H+ + CoA + dTDP-4-acetamido-4,6-dideoxy-D-galactose | cytosol | 2.3.1.39 | CP036346_1_2600 or CP036346_1_502 | -
Isopentenyl phosphate isomerase | Isopentenyl phosphate <-> DMAP | cytosol | 5.3.3.2 | - | -

Genes: CP036346_1_192, CP036346_1_1316, CP036346_1_1515, CP036346_1_2600, CP036346_1_1471, CP036346_1_2058, CP036346_1_2053, CP036346_1_502

Subsystem: methylerythritol phosphate pathway I